One subsystem of Path2Models BMID000000141393, a genome-scale metabolic model of Acidobacterium capsulatum (strain ATCC 51196 / DSM 11244 / JCM 7670): 16 reactions and 15 genes.
The model assigns no subsystems; reactions are grouped by the KEGG pathway of their KEGG reaction, so a group may be only a fragment of its pathway. Arrows are two-way because the pipeline did not curate directions.

1. (1R,6R)-6-hydroxy-2-succinylcyclohexa-2,4-diene-1-carboxylate hydrolyase (2-succinylbenzoate-forming), EC 4.2.1.113
   2-succinatobenzoate + H2O <-> (1R,6R)-2-(3-carboxylatopropanoyl)-6-hydroxycyclohexa-2,4-diene-1-carboxylate  (intracellular)
   Genes: ACP_0173 or MetaCyc_GKF4_170_MONOMER
   KEGG R04031

2. 4-hydroxy-3-polyprenylbenzoate carboxy-lyase, EC 4.1.1.-
   H(+) + 4-Hydroxy-3-polyprenylbenzoate <-> CO(2) + 2-Polyprenylphenol  (intracellular)
   Genes: ACP_2462 or ACP_3455
   KEGG R04985

3. 3-octaprenyl-4-hydroxybenzoate carboxy-lyase, EC 4.1.1.-
   H(+) + 4-hydroxy-3-octaprenylbenzoate <-> CO(2) + 2-octaprenylphenol  (intracellular)
   Genes: ACP_2462 or ACP_3455 or MetaCyc_GKF4_2411_MONOMER or MetaCyc_GKF4_3402_MONOMER
   KEGG R04986

4. R04987, EC 1.14.13.-
   3-(all-trans-octaprenyl)benzene-1,2-diol + H2O + NADP(+) <-> H(+) + 2-octaprenylphenol + dioxygen + NADPH  (intracellular)
   KEGG R04987

5. 4-Hydroxyphenylpyruvate:oxygen oxidoreductase (hydroxylating,decarboxylating), EC 1.13.11.27
   CO(2) + homogentisate <-> 3-(4-hydroxyphenyl)pyruvate + dioxygen  (intracellular)
   Genes: ACP_3311 or MetaCyc_GKF4_3258_MONOMER
   KEGG R02521

6. L-tyrosine:2-oxoglutarate aminotransferase, EC 2.6.1.1, 2.6.1.5, 2.6.1.57, 2.6.1.9
   2-oxoglutarate + L-tyrosine zwitterion <-> 3-(4-hydroxyphenyl)pyruvate + L-glutamate  (intracellular)
   Genes: ACP_2334 or ACP_3309 or ACP_2339
   KEGG R00734

7. R06859, EC 2.1.1.163
   H(+) + Phylloquinone + S-adenosyl-L-homocysteine <-> S-adenosyl-L-methionine + demethylphylloquinone  (intracellular)
   Genes: ACP_3134
   KEGG R06859

8. S-adenosyl-L-methione:demethylmenaquinone methyltransferase, EC 2.1.1.163
   H(+) + S-adenosyl-L-homocysteine + Menaquinone <-> S-adenosyl-L-methionine + 2-Demethylmenaquinone  (intracellular)
   Genes: ACP_3134
   KEGG R04993

9. R08774, EC 2.1.1.201
   S-adenosyl-L-homocysteine + 2-Polyprenyl-3-methyl-6-methoxy-1,4-benzoquinone <-> S-adenosyl-L-methionine + 2-Polyprenyl-6-methoxy-1,4-benzoquinone  (intracellular)
   Genes: ACP_3134
   KEGG R08774

10. methyltransferase, EC 2.1.1.163, 2.1.1.201
   H(+) + S-adenosyl-L-homocysteine + 2-Octaprenyl-3-methyl-6-methoxy-1,4-benzoquinone <-> S-adenosyl-L-methionine + 6-methoxy-2-octaprenyl-1,4-benzoquinone  (intracellular)
   Genes: ACP_3134
   KEGG R04990

11. S-adenosyl-L-methionine:3-(all-trans-octaprenyl)benzene-1,2-diol 2-O-methyltransferase, EC 2.1.1.222, 2.1.1.64
   H(+) + 2-methoxy-6-(all-trans-octaprenyl)phenol + S-adenosyl-L-homocysteine <-> S-adenosyl-L-methionine + 3-(all-trans-octaprenyl)benzene-1,2-diol  (intracellular)
   Genes: MetaCyc_GKF4_1906_MONOMER
   KEGG R04988

12. chorismate hydroxymutase, EC 5.4.4.2, 5.4.99.6
   chorismate(2-) <-> isochorismate(2-)  (intracellular)
   Genes: MetaCyc_GKF4_2828_MONOMER
   KEGG R01717

13. Polyisopentenylpyrolinate:4-hydroxybenzoate nonaprenyltransferase, EC 2.5.1.-, 2.5.1.39
   H(+) + diphosphate(3-) + 4-Hydroxy-3-polyprenylbenzoate <-> 4-hydroxybenzoate + all-trans-Polyprenyl diphosphate  (intracellular)
   Genes: ACP_0606
   KEGG R05000

14. all-trans-octaprenyl-diphosphate:4-hydroxybenzoate 3-octaprenyltransferase, EC 2.5.1.-, 2.5.1.39
   4-hydroxybenzoate + all-trans-Octaprenyl diphosphate <-> diphosphate(3-) + 4-hydroxy-3-octaprenylbenzoate  (intracellular)
   Genes: ACP_0606
   KEGG R05615

15. solanesyl-diphosphate:4-hydroxybenzoate nonaprenyltransferase, EC 2.5.1.39
   H(+) + diphosphate(3-) + nonaprenyl-4-hydroxybenzoate <-> 4-hydroxybenzoate + Solanesyl diphosphate  (intracellular)
   KEGG R07273

16. R05616, EC 2.5.1.-, 2.5.1.39
   all-trans-Hexaprenyl diphosphate + 4-hydroxybenzoate <-> diphosphate(3-) + 3-hexaprenyl-4-hydroxybenzoate  (intracellular)
   KEGG R05616

Subsystem: Ubiquinone and other terpenoid-quinone biosynthesis